One subsystem of miBC2022_Anaerocaecibacter_muris_CLA_AA_M11-draft (thh32/MiMiC2), a genome-scale metabolic model of an organism or community that the file does not name: 4 reactions and 2 genes.

reaction | equation | compartment | EC | gene rule | PMID
L-Leucine:2-oxoglutarate aminotransferase | 2-Oxoglutarate + L-Leucine <=> L-Glutamate + 4MOP | cytosol | 2.6.1.42 | NODE_8_length_73368_cov_449.581640_57733_56696 | -
L-Valine:2-oxoglutarate aminotransferase | 2-Oxoglutarate + L-Valine <=> L-Glutamate + 3-Methyl-2-oxobutanoate | cytosol | 2.6.1.42 | NODE_8_length_73368_cov_449.581640_57733_56696 | -
L-Isoleucine:2-oxoglutarate aminotransferase | 2-Oxoglutarate + L-Isoleucine <=> L-Glutamate + 3MOP | cytosol | 2.6.1.42 | NODE_8_length_73368_cov_449.581640_57733_56696 | -
Dodecanoyl-[acyl-carrier-protein] hydrolase | H2O + Dodecanoyl-ACP => H+ + ddca + ACP | cytosol | 3.1.2.21 | NODE_3_length_262420_cov_459.859973_52891_50693 | -

Genes: NODE_8_length_73368_cov_449.581640_57733_56696, NODE_3_length_262420_cov_459.859973_52891_50693

Subsystem: even iso-branched-chain fatty acid biosynthesis